AGORA2 Escherichia coli 96 0107: Aminosugar metabolism
Organism: Escherichia coli 96 0107
18 reactions and 29 genes.

reaction | equation | compartment | EC | gene rule | PMID
N-Acetylneuraminate lyase | N-acetylneuraminate -> N-acetyl-D-mannosamine + Pyruvate | cytosol | 4.1.3.3 | (WP_000224714.1 or BD89_RS05445) or (BD89_RS05445 or WP_000224714.1) | -
N-Acetyl-D-Mannosamine Kinase | N-acetyl-D-mannosamine + ATP -> N-acetyl-D-mannosamine 6-phosphate(2-) + ADP + proton | cytosol | 2.7.1.60 | BD89_RS05460 or WP_000209030.1 | -
N-acetylmannosamine 6-phosphate epimerase | N-acetyl-D-mannosamine 6-phosphate(2-) <-> N-acetyl-D-glucosamine 6-phosphate(2-) | cytosol | 5.1.3.9 | BD89_RS05455 or WP_001301938.1 | -
Phosphoacetylglucosamine Mutase | N-acetyl-D-glucosamine 6-phosphate(2-) <-> N-Acetyl-D-glucosamine 1-phosphate | cytosol | 5.4.2.3 | BD89_RS23390 or WP_000816471.1 | -
UDP-N-Acetylglucosamine Diphosphorylase | N-Acetyl-D-glucosamine 1-phosphate + proton + UTP -> Diphosphate + UDP-N-acetyl-alpha-D-glucosamine(2-) | cytosol | 2.7.7.23 | 1005415.3.4660_5_4.peg | -
UDP-N-acetylglucosamine 2-epimerase | UDP-N-acetyl-alpha-D-glucosamine(2-) <-> UDP-N-acetyl-D-mannosamine | cytosol | 5.1.3.14 | BD89_RS02495 | -
UDP-N-acetyl-D-mannosamine oxidoreductase | Water + 2 Nicotinamide adenine dinucleotide + UDP-N-acetyl-D-mannosamine -> 3 proton + 2 Nicotinamide adenine dinucleotide - reduced + UDP-N-acetyl-D-mannosaminouronate | cytosol | 1.1.1.336 | BD89_RS02490 or WP_000006621.1 | -
UDP-N-acetyl-D-glucosamine 2-epimerase (Hydrolysis) | Water + UDP-N-acetyl-alpha-D-glucosamine(2-) <-> N-acetyl-D-mannosamine + proton + UDP | cytosol | 3.2.1.183, 5.1.3.14, 5.1.3.7 | BD89_RS02495 | -
N-Acetyl-D-mannosamine 6-phosphate hydrolase | N-acetyl-D-mannosamine + hydrogenphosphate <-> N-acetyl-D-mannosamine 6-phosphate(2-) + Water | cytosol | - | WP_001302045.1 | -
UDP-N-Acetylglucosamine 4-Epimerase | UDP-N-acetyl-alpha-D-glucosamine(2-) <-> UDP-N-acetyl-D-galactosamine(2-) | cytosol | 5.1.3.7 | BD89_RS19675 or (BD89_RS11200 or WP_001265443.1 or BD89_RS19675) | -
UDP-N-acetylglucosamine acyltransferase | (R)-3-Hydroxytetradecanoyl-[acyl-carrier protein] + UDP-N-acetyl-alpha-D-glucosamine(2-) <-> acyl carrier protein + UDP-3-O-(3-hydroxytetradecanoyl)-N-acetylglucosamine | cytosol | 2.3.1.129 | WP_000565963.1 or BD89_RS22440 | -
UDP-N-acetylglucosamine 1-carboxyvinyltransferase (EC 2.5.1.7) | Phosphoenolpyruvate + UDP-N-acetyl-alpha-D-glucosamine(2-) <-> hydrogenphosphate + UDP-N-acetyl-3-O-(1-carboxyvinyl)-D-glucosamine | cytosol | 2.5.1.7 | BD89_RS05595 or WP_000357265.1 | -
N-Acetylglucosamine-6-Phosphate Deacetylase | N-acetyl-D-glucosamine 6-phosphate(2-) + Water -> Acetate + D-Glucosamine 6-phosphate | cytosol | 3.5.1.25 | WP_001301829.1 or BD89_RS20080 or WP_000271153.1 | -
Glucosamine-6-Phosphate Deaminase | D-Glucosamine 6-phosphate + Water -> D-Fructose 6-phosphate + Ammonium | cytosol | 3.5.99.6 | BD89_RS20075 or WP_001237072.1 | -
Glutamine-Fructose-6-Phosphate Transaminase | D-Fructose 6-phosphate + L-glutamine -> D-Glucosamine 6-phosphate + L-glutamate | cytosol | 2.6.1.16 | 1005415.3.4659.peg | -
Hexosaminidase | N,N-diacetylchitobiose + Water <-> 2 N-acetyl-D-glucosamine | cytosol | 3.2.1.52 | WP_000529292.1 | -
UDPglucosamine 4-epimerase | UDP-glucosamine <-> UDP-galactosamine | cytosol | - | BD89_RS11200 or BD89_RS19675 or WP_001265443.1 | -
Hexokinase (D-Glucosamine:ATP) | ATP + D-Glucosamine -> ADP + D-Glucosamine 6-phosphate + proton | cytosol | 2.7.1.1, 2.7.1.8 | BD89_RS10430 or WP_001208146.1 | -